Biotin metabolism in Clostridium botulinum (strain Okra / Type B1)
Subsystem of Path2Models BMID000000140671, a genome-scale metabolic model of Clostridium botulinum (strain Okra / Type B1). It holds 11 reactions and 10 genes.
The model assigns no subsystems; reactions are grouped by the KEGG pathway of their KEGG reaction, so a group may be only a fragment of its pathway. Arrows are two-way because the pipeline did not curate directions.

- H(+) + AMP + Holo-[carboxylase] ⇌ biotinyl-5'-AMP + Apo-[carboxylase] in the intracellular. Biotinyl-5'-AMP:apo-[carboxylase] ligase (AMP-forming) (EC 6.3.4.10, 6.3.4.11, 6.3.4.15, 6.3.4.9), encoded by CLD_3444.
- H(+) + ATP + biotin ⇌ diphosphate(3-) + biotinyl-5'-AMP in the intracellular. biotin:CoA ligase (AMP-forming) (EC 6.2.1.11, 6.3.4.10, 6.3.4.11, 6.3.4.15, 6.3.4.9), encoded by CLD_3444.
- 2 H(+) + dethiobiotin(1-) + 2 S-adenosyl-L-methionine + 2 e(-) + a sulfur acceptor ⇌ biotin + 2 5'-deoxyadenosine + 2 L-methionine zwitterion in the intracellular. dethiobiotin:sulfur sulfurtransferase (EC 2.8.1.6), encoded by CLD_0904 or CLD_2316.
- 3 H(+) + dethiobiotin(1-) + ADP + phosphate ⇌ 7,8-diaminononanoate cation + CO(2) + ATP in the intracellular. 7,8-Diaminononanoate:carbon-dioxide cyclo-ligase (EC 6.3.3.3), encoded by CLD_2317 or MetaCyc_GCNI_2293_MONOMER.
- CO(2) + holo-[acyl-carrier protein] + 3-Ketopimeloyl-[acp] methyl ester ⇌ carboxyacetyl-[acyl-carrier protein] + Glutaryl-[acp] methyl ester in the intracellular. glutaryl-[acp]-methyl-ester:malonyl-[acyl-carrier protein] C-acyltransferase (decarboxylating) (EC 2.3.1.179, 2.3.1.41), encoded by CLD_0887.
- CO(2) + holo-[acyl-carrier protein] + 3-Ketoglutaryl-[acp] methyl ester ⇌ carboxyacetyl-[acyl-carrier protein] + Malonyl-[acp] methyl ester in the intracellular. malonyl-[acyl-carrier protein]-methyl-ester:malonyl-[acyl-carrier protein] C-acyltransferase (EC 2.3.1.179, 2.3.1.41), encoded by CLD_0887.
- 8-amino-7-oxononanoic acid zwitterion + S-adenosyl-L-methionine ⇌ 7,8-diaminononanoate cation + S-adenosyl-4-methylthio-2-oxobutanoate in the intracellular. S-Adenosyl-L-methionine:8-amino-7-oxononanoate aminotransferase (EC 2.6.1.62), encoded by MetaCyc_GCNI_2294_MONOMER.
- H(+) + NADPH + 3-Ketoglutaryl-[acp] methyl ester ⇌ NADP(+) + 3-Hydroxyglutaryl-[acp] methyl ester in the intracellular. 3-hydroxyglutaryl-[acp]-methyl-ester:NADP+ oxidoreductase (EC 1.1.1.100), encoded by CLD_0246 or CLD_0886.
- H2O + Enoylglutaryl-[acp] methyl ester ⇌ 3-Hydroxyglutaryl-[acp] methyl ester in the intracellular. 3-hydroxyglutaryl-[acp]-methyl-ester hydro-lyase (EC 4.2.1.59), encoded by CLD_0889.
- H(+) + NADPH + 3-Ketopimeloyl-[acp] methyl ester ⇌ NADP(+) + 3-Hydroxypimeloyl-[acp] methyl ester in the intracellular. 3-hydroxypimeloyl-[acp]-methyl-ester:NADP+ oxidoreductase (EC 1.1.1.100), encoded by CLD_0246 or CLD_0886.
- H2O + Enoylpimeloyl-[acp] methyl ester ⇌ 3-Hydroxypimeloyl-[acp] methyl ester in the intracellular. 3-hydroxypimeloyl-[acp]-methyl-ester hydro-lyase (EC 4.2.1.59), encoded by CLD_0889.